Arginine and proline metabolism in Rhodopirellula baltica SH 1
Subsystem of KBase model GCF_000196115.1, a genome-scale metabolic model of Rhodopirellula baltica SH 1. It holds 25 reactions and 20 genes.
The model file names no subsystems; reactions are grouped by the subsystem or pathway that their identifiers have in BiGG, VMH, KEGG or MetaCyc, so a group may be only a fragment of its pathway.

reaction | equation | compartment | EC | gene rule | PMID
trans-4-Hydroxy-L-proline 2-epimerase | trans-4-Hydroxy-L-proline <-> cis-4-Hydroxy-D-proline | cytosol | 5.1.1.8 | RB2078 | -
N2-succinyl-L-ornithine:2-oxoglutarate 5-aminotransferase | 2-Oxoglutarate + N2-Succinyl-L-ornithine <-> L-Glutamate + N-Succinyl-L-glutamate 5-semialdehyde | cytosol | 2.6.1.13, 2.6.1.81 | RB8633 | -
ATP:L-glutamate 5-phosphotransferase | ATP + L-Glutamate <-> ADP + L-Glutamyl 5-phosphate | cytosol | 2.7.2.11 | RB12013 | -
L-glutamate-5-semialdehyde:NADP+ 5-oxidoreductase (phosphorylating) | NADPH + H+ + L-Glutamyl 5-phosphate -> NADP + Phosphate + L-Glutamate5-semialdehyde | cytosol | 1.2.1.41 | RB7359 | -
L-glutamate 5-semialdehyde dehydratase (spontaneous) | L-Glutamate5-semialdehyde -> H2O + H+ + 1-Pyrroline-5-carboxylate | cytosol | - | - | -
Proline dehydrogenase | FAD + L-Proline <-> FADH2 + 1-Pyrroline-5-carboxylate | cytosol | 1.5.99.8 | RB8262 | -
L-Proline:NADP+ 5-oxidoreductase | NADP + L-Proline <-> NADPH + 2 H+ + 1-Pyrroline-5-carboxylate | cytosol | 1.5.1.2 | RB3891 | -
L-Proline:NAD+ 5-oxidoreductase | NAD + L-Proline <-> NADH + 2 H+ + 1-Pyrroline-5-carboxylate | cytosol | 1.5.1.2 | RB3891 | -
L-Ornithine:2-oxo-acid aminotransferase | 2-Oxoglutarate + Ornithine <-> L-Glutamate + L-Glutamate5-semialdehyde | cytosol | 2.6.1.13 | RB8633 | -
Acetyl-CoA:L-glutamate N-acetyltransferase | Acetyl-CoA + L-Glutamate -> CoA + H+ + N-Acetyl-L-glutamate | cytosol | 2.3.1.1 | RB3255 | -
N2-Acetyl-L-ornithine:L-glutamate N-acetyltransferase | L-Glutamate + N-Acetylornithine <-> Ornithine + N-Acetyl-L-glutamate | cytosol | 2.3.1.35 | RB3255 | -
N2-Acetyl-L-ornithine amidohydrolase | H2O + N-Acetylornithine <-> Acetate + Ornithine | cytosol | 3.5.1.14, 3.5.1.16 | RB9116 | -
Carbamoyl-phosphate:L-ornithine carbamoyltransferase | Ornithine + Carbamoylphosphate -> Phosphate + H+ + Citrulline | cytosol | 2.1.3.3 | RB5986 | -
L-ornithine carboxy-lyase (putrescine-forming) | Ornithine + H+ -> CO2 + Putrescine | cytosol | 4.1.1.17 | - | -
ATP:N-acetyl-L-glutamate 5-phosphotransferase | ATP + N-Acetyl-L-glutamate <-> ADP + n-acetylglutamyl-phosphate | cytosol | 2.7.2.8 | RB5983 | -
N-acetyl-L-glutamate-5-semialdehyde:NADP+ 5-oxidoreductase (phosphrylating) | NADPH + H+ + n-acetylglutamyl-phosphate -> NADP + Phosphate + 2-Acetamido-5-oxopentanoate | cytosol | 1.2.1.38 | RB2552 | -
N2-Acetyl-L-ornithine:2-oxoglutarate aminotransferase | 2-Oxoglutarate + N-Acetylornithine <-> L-Glutamate + 2-Acetamido-5-oxopentanoate | cytosol | 2.6.1.11 | RB8633 | -
L-Glutamate 5-semialdehyde:NAD+ oxidoreductase | H2O + NAD + L-Glutamate5-semialdehyde -> NADH + L-Glutamate + 2 H+ | cytosol | 1.2.1.88, 1.5.1.12 | RB8262 | -
1-Pyrroline-4-hydroxy-2-carboxylate aminohydrolase (decyclizing) | NH3 + 2,5-Dioxopentanoate -> H2O + H+ + 1-Pyrroline-4-hydroxy-2-carboxylate | cytosol | 3.5.4.22 | RB5277 and RB1411 | -
4-Guanidinobutanamide amidohydrolase | H2O + 4-Guanidinobutanamide -> NH3 + 4-Guanidinobutanoate | cytosol | 3.5.1.4 | RB5720 and RB5695 | -
L-arginine carboxy-lyase (agmatine-forming) | L-Arginine + H+ -> CO2 + Agmatine | cytosol | 4.1.1.19 | RB3708 | -
Agmatine iminohydrolase | H2O + Agmatine -> NH3 + N-Carbamoylputrescine | cytosol | 3.5.3.12 | RB8574 | -
trans-4-Hydroxy-L-proline:(acceptor) oxidoreductase | FAD + trans-4-Hydroxy-L-proline <-> FADH2 + 3-Hydroxy-L-1-pyrroline-5-carboxylate | cytosol | 1.5.-.- | RB8262 | -
4-Aminobutyraldehyde:NAD+ oxidoreductase | H2O + NADP + 4-Aminobutanal -> NADPH + 2 H+ + GABA | cytosol | 1.2.1.3 | RB683 and RB9262 and RB10172 | -
4-aminobutanal:NAD+ 1-oxidoreductase | H2O + NAD + 4-Aminobutanal -> NADH + 2 H+ + GABA | cytosol | 1.2.1.-, 1.2.1.19, 1.2.1.3 | RB9262 and RB10172 and RB683 | -